Inorganic Ion Transport and Metabolism in an organism or community that the file does not name
Subsystem of ModelinRefCondition_hgbam_c (bgoli/cbmpy-dev), a genome-scale metabolic model of an organism or community that the file does not name. It holds 11 reactions.
The model file names no subsystems; reactions are grouped by the subsystem or pathway that their identifiers have in BiGG, VMH, KEGG or MetaCyc, so a group may be only a fragment of its pathway.

- ATP [cytosol] + H2O [cytosol] + Fe2+ [periplasm] → ADP [cytosol] + H+ [cytosol] + Phosphate [cytosol] + Fe2+ [cytosol]. iron (II) transport via ABC system (periplasm), no gene assigned.
- ATP [cytosol] + H2O [cytosol] + Co2+ [cytosol] → ADP [cytosol] + H+ [cytosol] + Phosphate [cytosol] + Co2+ [periplasm]. Cobalt (Co+2) ABC transporter (periplasm), no gene assigned.
- ATP [cytosol] + H2O [cytosol] + Sulfate [periplasm] → ADP [cytosol] + H+ [cytosol] + Phosphate [cytosol] + Sulfate [cytosol]. sulfate transport via ABC system (periplasm) (EC 3.6.3.25), no gene assigned.
- H+ [periplasm] + Sodium [cytosol] ⇌ H+ [cytosol] + Sodium [periplasm]. sodium transport out via proton antiport (cytoplasm to periplasm), no gene assigned.
- ATP [cytosol] + H2O [cytosol] + Phosphate [periplasm] → ADP [cytosol] + H+ [cytosol] + 2 Phosphate [cytosol]. phosphate transport via ABC system (uptake, periplasm) (EC 3.6.3.27), no gene assigned.
- H+ [periplasm] + Ammonium [periplasm] → H+ [cytosol] + Ammonium [cytosol]. ammonia ireversible transport (periplasm), no gene assigned.
- H+ [periplasm] + Calcium [cytosol] → H+ [cytosol] + Calcium [periplasm]. calcium (Ca+2) transport out via proton antiport (periplasm), no gene assigned.
- ATP [cytosol] + H2O [cytosol] + magnesium [periplasm] → ADP [cytosol] + H+ [cytosol] + Phosphate [cytosol] + magnesium [cytosol]. magnesium (+2) transport in via P-type Atpase, no gene assigned.
- ATP [cytosol] + H2O [cytosol] + Molybdate [periplasm] → ADP [cytosol] + H+ [cytosol] + Phosphate [cytosol] + Molybdate [cytosol]. molybdate transport via ABC system (periplasm) (EC 3.6.3.29), no gene assigned.
- ATP [cytosol] + H2O [cytosol] + Zinc [cytosol] → ADP [cytosol] + H+ [cytosol] + Phosphate [cytosol] + Zinc [periplasm]. Zinc (Zn+2) ABC transporter (periplasm) (EC 3.6.3.5), no gene assigned.
- ATP [cytosol] + H2O [cytosol] + Zinc [periplasm] → ADP [cytosol] + H+ [cytosol] + Phosphate [cytosol] + Zinc [cytosol]. zinc (Zn+2) transport via ABC system (periplasm) (EC 3.6.3.5), no gene assigned.